One subsystem of AGORA2 Helicobacter pylori Hp P 3b, a genome-scale metabolic model of Helicobacter pylori Hp P 3b, version 2.01: 52 reactions and 29 genes.
Reactions are grouped by the subsystem they have in other AGORA2 strains.

1. 2,3-Cyclic UMP 3-nucleotidohydrolase, EC 3.1.4.16
   2,3-cyclic UMP(1-) + Water -> 3-UMP(2-) + proton  (cytoplasm)
   Genes: WP_001228586.1 or AYS51_RS00465

2. 2,3-Cyclic CMP 3-nucleotidohydrolase, EC 3.1.4.16
   2,3-Cyclic CMP + Water -> 3-cmp + proton  (cytoplasm)
   Genes: WP_001228586.1 or AYS51_RS00465

3. 2,3-Cyclic AMP 3-nucleotidohydrolase, EC 3.1.4.16
   2,3-Cyclic AMP + Water -> 3-AMP(2-) + proton  (cytoplasm)
   Genes: WP_001228586.1 or AYS51_RS00465

4. 2,3-Cyclic GMP 3-nucleotidohydrolase, EC 3.1.4.16
   2,3-Cyclic GMP + Water -> 3-GMP + proton  (cytoplasm)
   Genes: AYS51_RS00465 or WP_001228586.1

5. Adenylate Kinase, EC 2.7.4.3
   AMP + ATP <-> 2 ADP  (cytoplasm)
   Genes: 992100.3.604_17.peg

6. adenylate kinase (Inorganic triphosphate), EC 2.7.4.3
   AMP + triphosphate(5-) <-> ADP + Diphosphate  (cytoplasm)
   Genes: AYS51_RS02900 or WP_000811243.1

7. Adentylate Kinase (GTP), EC 2.7.4.10, 2.7.4.4
   AMP + GTP <-> ADP + GDP  (cytoplasm)
   Genes: 992100.3.604_17.peg

8. Adenosine Kinase, EC 2.7.1.20, 2.7.1.74
   Adenosine + ATP -> ADP + AMP + proton  (cytoplasm)
   Genes: WP_000601308.1 or AYS51_RS04425

9. 3, 5-Bisphosphate Nucleotidase, EC 3.1.3.7, 3.1.3.97
   Water + adenosine 3,5-bismonophosphate(4-) -> AMP + hydrogenphosphate  (cytoplasm)

10. Cytidylate Kinase (CMP), EC 2.7.4.14, 2.7.4.25
   ATP + CMP <-> ADP + CDP  (cytoplasm)

11. adenylate kinase (CTP)
   AMP + CTP <-> ADP + CDP  (cytoplasm)
   Genes: 992100.3.604_17.peg

12. Nucleoside-Diphosphate Kinase (ATP:CDP), EC 2.7.4.6
   ATP + CDP <-> ADP + CTP  (cytoplasm)
   Genes: AYS51_RS00935 or WP_000813754.1

13. dCTP deaminase, EC 3.5.4.13
   CTP + Water + proton -> Ammonium + UTP  (cytoplasm)
   Genes: AYS51_RS03495 or WP_000523108.1

14. CTP Synthase (NH3), EC 6.3.4.2
   ATP + Ammonium + UTP -> ADP + CTP + 2 proton + hydrogenphosphate  (cytoplasm)
   Genes: AYS51_RS01670

15. Nucleoside-Diphosphate Kinase (ATP:UDP), EC 2.7.4.6
   ATP + UDP <-> ADP + UTP  (cytoplasm)
   Genes: 992100.3.203_16.peg

16. Uridine triphosphate:AMP phosphotransferase, EC 2.7.4.10
   AMP + UTP <-> ADP + UDP  (cytoplasm)
   Genes: 992100.3.604_17.peg

17. Ribonucleoside-Diphosphate Reductase (CDP), EC 1.17.4.1
   CDP + Reduced thioredoxin -> dCDP + Water + Oxidized thioredoxin  (cytoplasm)
   Genes: AYS51_RS03455 or AYS51_RS03215

18. adenylate kinase (dCTP)
   AMP + dCTP <-> ADP + dCDP  (cytoplasm)
   Genes: 992100.3.604_17.peg

19. Nucleoside-Diphosphate Kinase (ATP:dCDP), EC 2.7.4.6
   ATP + dCDP <-> ADP + dCTP  (cytoplasm)
   Genes: AYS51_RS00935 or WP_000813754.1

20. dCTP deaminase, EC 3.5.4.13
   dCTP + Water + proton -> dUTP + Ammonium  (cytoplasm)
   Genes: AYS51_RS03495 or WP_000523108.1

21. adenylate kinase (dUTP)
   AMP + dUTP <-> ADP + dUDP  (cytoplasm)
   Genes: 992100.3.604_17.peg

22. Nucleoside-Diphosphate Kinase (ATP:dUDP), EC 2.7.4.6
   ATP + dUDP <-> ADP + dUTP  (cytoplasm)
   Genes: AYS51_RS00935 or WP_000813754.1

23. ATP:dUMP Phosphotransferase, EC 3.2.1.18
   ATP + dUMP <-> ADP + dUDP  (cytoplasm)
   Genes: AYS51_RS01565 or WP_001058030.1 or WP_000289719.1

24. Deoxyguanylate Kinase (dGMP:ATP), EC 2.7.4.12, 2.7.4.13, 2.7.4.8
   ATP + dGMP <-> ADP + dGDP  (cytoplasm)
   Genes: AYS51_RS01565 or WP_001058030.1 or WP_001058030.1 or AYS51_RS01565

25. adenylate kinase (dGTP)
   AMP + dGTP <-> ADP + dGDP  (cytoplasm)
   Genes: 992100.3.604_17.peg

26. Nucleoside-Diphosphate Kinase (ATP:dGDP), EC 2.7.4.6
   ATP + dGDP <-> ADP + dGTP  (cytoplasm)
   Genes: AYS51_RS00935 or WP_000813754.1

27. Deoxyuridine Phosphorylase, EC 2.4.2.1, 2.4.2.2, 2.4.2.3, 2.4.2.4
   Deoxyuridine + hydrogenphosphate <-> 2-Deoxy-D-ribose 1-phosphate + uracil  (cytoplasm)
   Genes: AYS51_RS05725 or WP_000725472.1 or WP_000187735.1 or WP_000922979.1

28. Nucleoside-Diphosphate Kinase (ATP:GDP), EC 2.7.4.6
   ATP + GDP <-> ADP + GTP  (cytoplasm)
   Genes: AYS51_RS00935 or WP_000813754.1

29. Nucleoside-Diphosphate Kinase (ATP:DIDP), EC 2.7.4.6
   ATP + dIDP <-> ADP + dITP(4-)  (cytoplasm)
   Genes: WP_000813754.1

30. Nucleoside-Diphosphate Kinase (ATP:IDP), EC 2.7.4.6
   ATP + IDP(3-) <-> ADP + ITP(3-)  (cytoplasm)
   Genes: AYS51_RS00935 or WP_000813754.1

31. ATP:nucleoside-phosphate phosphotransferase
   ATP + Nucleoside phosphate <-> ADP + Nucleoside diphosphate  (cytoplasm)
   Genes: WP_001058030.1 or AYS51_RS01565

32. guanosine-3,5-bis(diphosphate) 3-diphosphatase, EC 3.1.7.2
   Water + Guanosine 3,5-bis(diphosphate) -> GDP + Diphosphate  (cytoplasm)
   Genes: AYS51_RS04145

33. Purine-Nucleoside Phosphorylase (Adenosine), EC 2.4.2.1
   Adenosine + hydrogenphosphate <-> Adenine + alpha-D-Ribose 1-phosphate  (cytoplasm)
   Genes: AYS51_RS05725 or WP_000187735.1 or WP_000725472.1 or WP_000922979.1

34. Purine-Nucleoside Phosphorylase (Xanthosine), EC 2.4.2.-, 2.4.2.1
   hydrogenphosphate + xanthosine <-> alpha-D-Ribose 1-phosphate + Xanthine  (cytoplasm)
   Genes: AYS51_RS05725 or WP_000187735.1 or WP_000725472.1 or WP_000922979.1

35. Ribonucleoside-Diphosphate Reductase (ADP), EC 1.17.4.1
   ADP + Reduced thioredoxin -> dADP + Water + Oxidized thioredoxin  (cytoplasm)
   Genes: AYS51_RS03455 or AYS51_RS03215

36. adenylate kinase (dATP)
   AMP + dATP <-> ADP + dADP  (cytoplasm)
   Genes: 992100.3.604_17.peg

37. guanylate kinase (GMPdATP), EC 2.7.4.8
   dATP + GMP <-> dADP + GDP  (cytoplasm)
   Genes: WP_001058030.1 or AYS51_RS01565

38. Nucleoside-Diphosphate Kinase (ATP:dADP), EC 2.7.4.6
   ATP + dADP <-> ADP + dATP  (cytoplasm)
   Genes: AYS51_RS00935 or WP_000813754.1

39. ATP:AMP Phosphotransferase Ec:2.7.4.11
   ATP + dAMP(2-) <-> ADP + dADP  (cytoplasm)
   Genes: AYS51_RS02900 or WP_000811243.1

40. Ribonucleoside-Diphosphate Reductase (GDP), EC 1.17.4.1
   GDP + Reduced thioredoxin -> dGDP + Water + Oxidized thioredoxin  (cytoplasm)
   Genes: AYS51_RS03455 or AYS51_RS03215

41. Ribonucleoside-Diphosphate Reductase (UDP), EC 1.17.4.1
   Reduced thioredoxin + UDP -> dUDP + Water + Oxidized thioredoxin  (cytoplasm)
   Genes: AYS51_RS03455 or AYS51_RS03215

42. Sulfate Adenylyltransferase, EC 2.7.7.4
   ATP + proton + sulfate -> 5-adenylyl sulfate(2-) + Diphosphate  (cytoplasm)
   Genes: 992100.3.899_11.peg

43. Thymidylate Synthase, EC 2.1.1.45
   dUMP + 5,10-Methylenetetrahydrofolate -> 7,8-Dihydrofolate + dTMP  (cytoplasm)

44. DTMP Kinase, EC 2.7.4.12, 2.7.4.13, 2.7.4.9
   ATP + dTMP -> ADP + dTDP  (cytoplasm)
   Genes: AYS51_RS07165 or WP_000289719.1

45. adenylate kinase (dTTP)
   AMP + dTTP <-> ADP + dTDP  (cytoplasm)
   Genes: 992100.3.604_17.peg

46. Nucleoside-Diphosphate Kinase (ATP:dTDP), EC 2.7.4.6
   ATP + dTDP <-> ADP + dTTP  (cytoplasm)
   Genes: AYS51_RS00935 or WP_000813754.1

47. UMP Kinase, EC 2.7.4.14, 2.7.4.22, 2.7.4.4
   ATP + UMP <-> ADP + UDP  (cytoplasm)
   Genes: AYS51_RS02900 or WP_000811243.1 or WP_001058030.1 or AYS51_RS01565

48. Adenylosuccinate Synthase, EC 6.3.4.4
   L-aspartate + GTP + IMP -> N6-(1,2-Dicarboxyethyl)-AMP + GDP + 2 proton + hydrogenphosphate  (cytoplasm)
   Genes: 992100.3.266.peg

49. Guanylate Kinase (GMP:ATP), EC 2.7.4.8
   ATP + GMP <-> ADP + GDP  (cytoplasm)
   Genes: AYS51_RS01565 or WP_001058030.1 or AYS51_RS01565 or WP_001058030.1

50. GMP Reductase, EC 1.7.1.7
   GMP + 2 proton + Nicotinamide adenine dinucleotide phosphate - reduced -> IMP + Nicotinamide adenine dinucleotide phosphate + Ammonium  (cytoplasm)
   Genes: 992100.3.944.peg

51. IMP Dehydrogenase, EC 1.1.1.205
   Water + IMP + Nicotinamide adenine dinucleotide -> proton + Nicotinamide adenine dinucleotide - reduced + Xanthosine 5-phosphate  (cytoplasm)
   Genes: 992100.3.766_19.peg

52. GMP Synthase, EC 6.3.5.2
   ATP + L-glutamine + Water + Xanthosine 5-phosphate -> AMP + L-glutamate + GMP + 2 proton + Diphosphate  (cytoplasm)
   Genes: 992100.3.916_17.peg

Genes: WP_001228586.1, AYS51_RS00465, 992100.3.604_17.peg, AYS51_RS02900, WP_000811243.1, WP_000601308.1, AYS51_RS04425, 992100.3.266.peg, AYS51_RS01670, AYS51_RS03495, WP_000523108.1, AYS51_RS01565, WP_001058030.1, AYS51_RS07165, WP_000289719.1, AYS51_RS05725, WP_000725472.1, WP_000187735.1, WP_000922979.1, 992100.3.944.peg, 992100.3.916_17.peg, 992100.3.766_19.peg, AYS51_RS00935, WP_000813754.1, 992100.3.203_16.peg, AYS51_RS04145, AYS51_RS03455, AYS51_RS03215, 992100.3.899_11.peg

Subsystem: Nucleotide interconversion